folate polyglutamylation in Enterococcus faecalis
Subsystem of KB1 (AGStecher/OMM12-Resource), a genome-scale metabolic model of Enterococcus faecalis. It holds 7 reactions and 3 genes.

1. 7,8-dihydropteroate:L-glutamate ligase (ADP-forming) (rxn01603_c0), EC 6.3.2.12
   ATP + L-Glutamate + Dihydropteroate -> Phosphate + H+ + ADP + Dihydrofolate  (cytosol)
   Genes: QQR13022_1

2. Tetrahydrofolate:L-glutamate gamma-ligase (ADP-forming) (rxn00689_c0), EC 6.3.2.17
   ATP + L-Glutamate + Tetrahydrofolate -> Phosphate + H+ + ADP + THF-L-glutamate  (cytosol)
   Genes: QQR13022_1

3. Formate:tetrahydrofolate ligase (ADP-forming) (rxn00690_c0), EC 6.3.4.3
   ATP + Formate + Tetrahydrofolate -> Phosphate + ADP + 10-Formyltetrahydrofolate  (cytosol)
   Genes: QQR12335_1

4. 10-Formyltetrahydrofolate:L-glutamate ligase (ADP-forming) (rxn01210_c0), EC 6.3.2.12
   ATP + L-Glutamate + 10-Formyltetrahydrofolate -> Phosphate + H+ + ADP + 10-Formyl-THF-L-glutamate  (cytosol)
   Genes: QQR13022_1

5. 10-Formyltetrahydrofolyl L-glutamate:L-glutamate gamma-ligase (ADP-forming) (rxn06882_c0), EC 6.3.2.17
   ATP + L-Glutamate + 10-Formyl-THF-L-glutamate -> Phosphate + H+ + ADP + 10-Formyl-THF-polyglutamate  (cytosol)
   Genes: QQR13022_1

6. 5,10-Methylenetetrahydrofolate:glycine hydroxymethyltransferase (rxn00692_c0), EC 2.1.2.1
   H2O + Glycine + 5-10-Methylenetetrahydrofolate <-> L-Serine + Tetrahydrofolate  (cytosol)
   Genes: QQR12944_1

7. 5,10-methylenetetrahydromethanopterin:glycine hydroxymethyltransferase (rxn15964_c0), EC 2.1.2.1
   L-Serine + H4MPT -> H2O + Glycine + 5,10-Methylenetetrahydromethanopterin  (cytosol)
   Genes: QQR12944_1 Closed in the default model.

Genes: QQR13022_1, QQR12335_1, QQR12944_1